One subsystem of BIN_10 (celawson87/reverseEcology), a genome-scale metabolic model of an organism or community that the file does not name: 3 reactions and 3 genes.
The model file names no subsystems; reactions are grouped by the subsystem or pathway that their identifiers have in BiGG, VMH, KEGG or MetaCyc, so a group may be only a fragment of its pathway.

1. L-Tryptophan decarboxy-lyase, EC 4.1.1.105, 4.1.1.28
   L-Tryptophan + H+ => CO2 + Tryptamine  (cytosol)
   Genes: BIN_10_CDS_1812

2. 3-Hydroxy-L-kynurenine hydrolase, EC 3.7.1.3
   H2O + 3-Hydroxy-L-kynurenine => L-Alanine + H+ + 3-Hydroxyanthranilate  (cytosol)
   Genes: BIN_10_CDS_1252

3. L-tryptophan:oxygen 2,3-oxidoreductase (decyclizing), EC 1.13.11.11, 1.13.11.52
   O2 + L-Tryptophan => N-Formylkynurenine  (cytosol)
   Genes: BIN_10_CDS_1253

Subsystem: Tryptophan metabolism